One subsystem of eciCHO3595_unblocked (LewisLabUCSD/iCHO3K), a genome-scale metabolic model of an organism or community that the file does not name: 5 reactions and 2 genes.
The model file names no subsystems; reactions are grouped by the subsystem or pathway that their identifiers have in BiGG, VMH, KEGG or MetaCyc, so a group may be only a fragment of its pathway.

- h2o + thiamine diphosphate → H+ + phosphate + thiamin monophosphate in the mitochondrion. thiamin pyrophosphatase, mitochondrial (EC 3.6.1, 3.6.1.-, 3.6.1.15), no gene assigned.
- h2o + thiamin monophosphate → phosphate + thiamin in the cytosol. thiamin phosphatase (EC 3.1.3.2), no gene assigned.
- atp c10h12n5o13p3 + thiamin → amp c10h12n5o7p + H+ + thiamine diphosphate in the cytosol. Thiamin pyrophosphokinase (EC 2.7.6.2), encoded by G_100768444.
- atp c10h12n5o13p3 + thiamine diphosphate → adp c10h12n5o10p2 + thiamin triphosphate c12h16n4o10p3s in the cytosol. thiamine-diphosphate kinase (EC 2.7.4.15, 2.7.6.2), no gene assigned.
- h2o + thiamin triphosphate c12h16n4o10p3s → H+ + phosphate + thiamine diphosphate in the cytosol. thiamine-triphosphatase (EC 3.6.1.28), encoded by G_100764351.

Genes: G_100764351, G_100768444

Subsystem: Thiamine metabolism